One subsystem of EMBL GEMs Streptococcus pyogenes M1 GAS SF370, a genome-scale metabolic model of Streptococcus pyogenes M1 GAS SF370: 24 reactions and 1 gene.
The model file names no subsystems; reactions are grouped by the subsystem or pathway that their identifiers have in BiGG, VMH, KEGG or MetaCyc, so a group may be only a fragment of its pathway.

1. (R)-Propane-1,2-diol transport via diffusion (extracellular to periplasm)
   (R)-Propane-1,2-diol [extracellular space] <=> (R)-Propane-1,2-diol [periplasm]

2. 5-Dehydro-D-gluconate transport via diffusion (extracellular to periplasm)
   5-Dehydro-D-gluconate [extracellular space] <=> 5-Dehydro-D-gluconate [periplasm]

3. Adenine transport via diffusion (extracellular to periplasm)
   Adenine [extracellular space] <=> Adenine [periplasm]

4. L-ascorbate transport via diffusion (extracellular to periplasm)
   L-Ascorbate [extracellular space] <=> L-Ascorbate [periplasm]

5. Butyrate transport via diffusion (extracellular to periplasm)
   Butyrate (n-C4:0) [extracellular space] <=> Butyrate (n-C4:0) [periplasm]

6. Cadmium (Cd+2) transport via diffusion (extracellular to periplasm)
   Cadmium [extracellular space] <=> Cadmium [periplasm]

7. Citrate transport via diffusion (extracellular to periplasm)
   Citrate [extracellular space] <=> Citrate [periplasm]

8. Chloride (Cl-1) transport via diffusion (extracellular to periplasm)
   Chloride [extracellular space] <=> Chloride [periplasm]

9. L-carnitine transport via diffusion (extracellular to periplasm)
   L-Carnitine [extracellular space] <=> L-Carnitine [periplasm]

10. L-cysteine transport via diffusion (extracellular to periplasm)
   L-Cysteine [extracellular space] <=> L-Cysteine [periplasm]

11. D-arabinose transport via diffusion (extracellular to periplasm)
   D Arabinose [extracellular space] <=> D Arabinose [periplasm]
   Genes: NP_268739.1

12. Iron (III) transport via diffusion (extracellular to periplasm)
   Fe3+ [extracellular space] <=> Fe3+ [periplasm]

13. H2O transport via diffusion (extracellular to periplasm)
   H2O [extracellular space] <=> H2O [periplasm]
   Genes: none (spontaneous)

14. Hexanoate transport via diffusion (extracellular to periplasm)
   Hexanoate (n-C6:0) [extracellular space] <=> Hexanoate (n-C6:0) [periplasm]

15. Citrate transport via diffusion extracellular to periplasm
   Isocitrate [extracellular space] <=> Isocitrate [periplasm]

16. 2-O-alpha-mannosyl-D-glycerate transport via diffusion (extracellular to periplasm)
   2(alpha-D-Mannosyl)-D-glycerate [extracellular space] <=> 2(alpha-D-Mannosyl)-D-glycerate [periplasm]

17. L-methionine R-oxide diffusion (extracellular)
   L-methionine-R-sulfoxide [extracellular space] <=> L-methionine-R-sulfoxide [periplasm]

18. Ammonia transport via diffusion (extracellular to periplasm)
   Ammonium [extracellular space] <=> Ammonium [periplasm]
   Genes: none (spontaneous)

19. Nitrite transport via diffusion (extracellular to periplasm)
   Nitrite [extracellular space] <=> Nitrite [periplasm]

20. Phospho-L-serine transport via diffusion (extracellular to periplasm)
   O-Phospho-L-serine [extracellular space] <=> O-Phospho-L-serine [periplasm]

21. Ribose 5-phosphate transport via diffusion (extracellular to periplasm)
   Alpha-D-Ribose 5-phosphate [extracellular space] <=> Alpha-D-Ribose 5-phosphate [periplasm]

22. Sucrose transport transport via diffusion (extracellular to periplasm)
   Sucrose [extracellular space] <=> Sucrose [periplasm]

23. Sucrose transport via permease
   Sucrose [periplasm] => Sucrose [cytosol]

24. Phospho-L-threonine transport via diffusion (extracellular to periplasm)
   L-Threonine O-3-phosphate [extracellular space] <=> L-Threonine O-3-phosphate [periplasm]

Subsystem: Transport, Outer Membrane Porin